C_acetobutylicum (DriesClose/Validation-PaRMMoSaHN): UDP-alpha-D-galactose biosynthesis
Organism: an organism or community that the file does not name
3 reactions and 5 genes.

- UDP-glucose <-> UDP-galactose in the cytosol. UDPglucose 4-epimerase (EC 5.1.3.2), encoded by BCPNCO_07455 or BCPNCO_11925 or BCPNCO_15130.
- UDP-N-acetylglucosamine <-> UDP-N-acetyl-D-galactosamine in the cytosol. UDP-N-acetyl-D-glucosamine 4-epimerase (EC 5.1.3.2), encoded by BCPNCO_03910 or BCPNCO_07455 or BCPNCO_11115 or BCPNCO_11925 or BCPNCO_15130.
- dTDPglucose <-> dTDP-galactose in the cytosol. dTDPglucose 4-epimerase (EC 5.1.3.2), encoded by BCPNCO_07455 or BCPNCO_11925 or BCPNCO_15130.